De Novo Triacylglycerol Biosynthesis TG(a-25:0/17:0/i-24:0) (SMP0107076, PW108117)

Organism: Rattus norvegicus
Category: Metabolic

Description:
A triglyceride (TG, triacylglycerol, TAG, or triacylglyceride) is an ester derived from glycerol and three fatty acids. Triglycerides are the main constituents of body fat in humans and other animals, as well as vegetable fat. They are also present in the blood to enable the bidirectional transference of adipose fat and blood glucose from the liver, and are a major component of human skin oils (Wikipedia). De novo biosynthesis of triglycerides is also known as the phosphatidic acid pathway, and it is mainly associated with the liver and adipose tissue. All membrane-localized enzymes are coloured dark green in the image. First, dihydroxyacetone phosphate (or glycerone phosphate) from glycolysis is used by the cytosolic enzyme glycerol-3-phosphate dehydrogenase [NAD(+)] to synthesize sn-glycerol 3-phosphate. Second, the mitochondrial outer membrane enzyme glycerol-3-phosphate acyltransferase esterifies an acyl-group to the sn-1 position of sn-glycerol 3-phosphate to form 1-acyl-sn-glycerol 3-phosphate (lysophosphatidic acid or LPA). The next three steps are localized to the endoplasmic reticulum membrane. The enzyme 1-acyl-sn-glycerol-3-phosphate acyltransferase converts LPA into phosphatidic acid (1,2-diacyl-sn-glycerol 3-phosphate) by esterifying an acyl-group to the sn-2 position of the glycerol backbone. Next, magnesium-dependent phosphatidate phosphatase catalyzes the conversion of phosphatidic acid into diacylglycerol. Last, the enzyme diacylglycerol O-acyltransferase synthesizes triacylglycerol from diacylglycerol and a fatty acyl-CoA.

Reactions and transport:
1. NADH + Dihydroxyacetone phosphate + Hydrogen Ion => NAD + Glycerol 3-phosphate; catalysed by Glycerol-3-phosphate dehydrogenase [NAD(+)], cytoplasmic (Gpd1l)
2. Anteisopentacosanoyl-CoA + Glycerol 3-phosphate => Coenzyme A + LPA(a-25:0/0:0); catalysed by Glycerol-3-phosphate acyltransferase 2, mitochondrial (Gpat2)
3. Transport: LPA(a-25:0/0:0) [Mitochondrial Outer Membrane] => LPA(a-25:0/0:0) [Endoplasmic Reticulum Membrane]
4. LPA(a-25:0/0:0) + Heptadecanoyl-CoA => Coenzyme A + PA(a-25:0/17:0); catalysed by 1-acylglycerol-3-phosphate O-acyltransferase 1
5. Water + PA(a-25:0/17:0) => DG(a-25:0/17:0/0:0) + Phosphate; catalysed by Lipin 2
6. DG(a-25:0/17:0/0:0) + Isotetracosanoyl-CoA => Coenzyme A + TG(a-25:0/17:0/i-24:0); catalysed by Diacylglycerol O-acyltransferase (Dgat1)

Linked pathways:
Glycolysis via Dihydroxyacetone phosphate

Proteins:
Glycerol-3-phosphate dehydrogenase [NAD(+)] (Gpd1l, D3ZAP9); Glycerol-3-phosphate acyltransferase 2, mitochondrial (Gpat2, D3ZI76); 1-acylglycerol-3-phosphate O-acyltransferase 1; Lipin 2; Diacylglycerol O-acyltransferase 1 (Dgat1, Q9ERM3)

Metabolites:
Anteisopentacosanoyl-CoA; Coenzyme A; DG(a-25:0/17:0/0:0); Dihydroxyacetone phosphate; Glycerol 3-phosphate; Heptadecanoyl-CoA; Hydrogen Ion; Isotetracosanoyl-CoA; LPA(a-25:0/0:0); NAD; NADH; PA(a-25:0/17:0); Phosphate; TG(a-25:0/17:0/i-24:0); Water